A KEGG organism pathway
Organism: Helicobacter pylori Puno120 (Prokaryotes > Bacteria > Campylobacterota > Helicobacter)
The steps and any description are KEGG's general ones. This genome's genes are matched to them by orthology.

[Reaction sequence 1]
(1) Acetyl-CoA <=> Acetyl phosphate. Acetyl-CoA + Orthophosphate <=> CoA + Acetyl phosphate (R00230, EC 2.3.1.8). Catalysed by phosphate acetyltransferase: HPPN120_04465.
(2) Acetyl phosphate <=> Acetate. ATP + Acetate <=> ADP + Acetyl phosphate (R00315, EC 2.7.2.1). Catalysed by acetate kinase: HPPN120_04460.

[Further reactions]
* Pyruvate <=> Acetyl-CoA. 2 Reduced ferredoxin + Acetyl-CoA + CO2 + 2 H+ <=> 2 Oxidized ferredoxin + Pyruvate + CoA (R01196, EC 1.2.7.1, 1.2.7.11). Catalysed by pyruvate ferredoxin oxidoreductase alpha subunit: porA (HPPN120_05390); pyruvate ferredoxin oxidoreductase beta subunit: HPPN120_05395; pyruvate ferredoxin oxidoreductase delta subunit: porD (HPPN120_05385); pyruvate ferredoxin oxidoreductase gamma subunit: HPPN120_05380; 2-oxoglutarate/2-oxoacid ferredoxin oxidoreductase subunit alpha: oorA (HPPN120_02905); 2-oxoglutarate/2-oxoacid ferredoxin oxidoreductase subunit beta: oorB (HPPN120_02910).
* Pyruvate <=> Acetyl-CoA. Pyruvate + CoA + Oxidized flavodoxin <=> Acetyl-CoA + CO2 + Reduced flavodoxin (R10866, EC 1.2.8.1). Catalysed by pyruvate synthase (flavodoxin) subunit A: porA; pyruvate synthase (flavodoxin) subunit B: HPPN120_05395; pyruvate synthase (flavodoxin) subunit C: HPPN120_05380; pyruvate synthase (flavodoxin) subunit D: porD.
* Pyruvate <=> Phosphoenolpyruvate. ATP + Pyruvate + H2O <=> AMP + Phosphoenolpyruvate + Orthophosphate (R00199, EC 2.7.9.2). Catalysed by pyruvate, water dikinase: HPPN120_00620.
* Acetyl-CoA => Acetoacetyl-CoA. 2 Acetyl-CoA <=> CoA + Acetoacetyl-CoA (R00238, EC 2.3.1.9). Catalysed by acetyl-CoA C-acetyltransferase: HPPN120_03270.
* Acetyl-CoA => Malonyl-CoA. ATP + Acetyl-CoA + HCO3- <=> ADP + Orthophosphate + Malonyl-CoA (R00742, EC 6.4.1.2). Catalysed by acetyl-CoA carboxylase, biotin carboxylase subunit: HPPN120_05250; acetyl-CoA carboxylase carboxyl transferase subunit alpha: HPPN120_02735; acetyl-CoA carboxylase carboxyl transferase subunit beta: HPPN120_04680; acetyl-CoA carboxylase biotin carboxyl carrier protein: HPPN120_05245.
* (R)-Lactate => Pyruvate. (R)-Lactate + Acceptor <=> Pyruvate + Reduced acceptor (R00297, EC 1.1.99.6). Catalysed by D-lactate dehydrogenase: HPPN120_05975.
* (S)-Malate <=> Fumarate. (S)-Malate <=> Fumarate + H2O (R01082, EC 4.2.1.2). Catalysed by fumarate hydratase, class II: fumC (HPPN120_06515).
* Fumarate => Succinate. Quinone + Succinate <=> Hydroquinone + Fumarate (R02164, EC 1.3.5.1). Catalysed by succinate dehydrogenase flavoprotein subunit: HPPN120_00975; succinate dehydrogenase iron-sulfur subunit: frdB (HPPN120_00970); succinate dehydrogenase subunit C: HPPN120_00980.
* (S)-Malate <=> Oxaloacetate. (S)-Malate + FAD <=> Oxaloacetate + FADH2 (R01257, EC 1.1.5.4). Catalysed by malate dehydrogenase (quinone): HPPN120_00435.
* Ethanol <=> Acetaldehyde. Ethanol + NADP+ <=> Acetaldehyde + NADPH + H+ (R00746, EC 1.1.1.2). Catalysed by alcohol dehydrogenase (NADP+): HPPN120_05350.
* (R)-S-Lactoylglutathione => (R)-Lactate. (R)-S-Lactoylglutathione + H2O <=> Glutathione + (R)-Lactate (R01736, EC 3.1.2.6). Catalysed by hydroxyacylglutathione hydrolase: HPPN120_04015.

Name of this pathway: Pyruvate metabolism - Helicobacter pylori Puno120
KEGG pathway hep00620
Class: Metabolism > Carbohydrate metabolism

[Modules complete in this genome]
* Phosphate acetyltransferase-acetate kinase pathway, acetyl-CoA => acetate (M00579)
* Pyruvate oxidation, pyruvate => acetyl-CoA (M00307)
